L-histidine degradation I in Serinicoccus marinus
Subsystem of Serinicoccus-marinus (paromita98/RECONSTRUCTION-OF-GENOME-SCALE-METABOLIC-MODEL), a genome-scale metabolic model of Serinicoccus marinus. It holds 3 reactions and 3 genes.

reaction | equation | compartment | EC | gene rule | PMID
L-histidine ammonia-lyase (urocanate-forming) | L-Histidine → NH3 + Urocanate | cytosol | 4.3.1.3 | NZ_CP043808_1_3081858_3080299 | -
4,5-Dihydro-4-oxo-5-imidazolepropanoate hydro-lyase | H2O + Urocanate → H+ + 4-Imidazolone-5-propanoate | cytosol | 4.2.1.49 | NZ_CP043808_1_3080200_3078551 | -
4-imidazolone-5-propanoate amidohydrolase | H2O + H+ + 4-Imidazolone-5-propanoate → N-Formimino-L-glutamate | cytosol | 3.5.2.7 | NZ_CP043808_1_3072871_3071678 | -

Genes: NZ_CP043808_1_3081858_3080299, NZ_CP043808_1_3072871_3071678, NZ_CP043808_1_3080200_3078551